SRR9205555.asm1 (Gibbons-Lab/2021_microbiome_course_data): Transport, ABC system
Organism: an organism or community that the file does not name
7 reactions and 6 genes.
The model file names no subsystems; reactions are grouped by the subsystem or pathway that their identifiers have in BiGG, VMH, KEGG or MetaCyc, so a group may be only a fragment of its pathway.

1. GABA transport via ABC system  periplasm (4ABUTabcpp)
   4-Aminobutanoate [periplasm] + ATP [cytosol] + H2O [cytosol] => 4-Aminobutanoate [cytosol] + ADP [cytosol] + H+ [cytosol] + Phosphate [cytosol]
   Genes: k141_378_11

2. L Alaninylglutamate  LalaLglu  transport via ABC system  periplasm (ALAGLUabcpp)
   L-alanine-L-glutamate [periplasm] + ATP [cytosol] + H2O [cytosol] => L-alanine-L-glutamate [cytosol] + ADP [cytosol] + H+ [cytosol] + Phosphate [cytosol]
   Genes: k141_536_22

3. Carnosine transport via ABC system  periplasm (CARNabcpp)
   ATP [cytosol] + L-Carnosine [periplasm] + H2O [cytosol] => ADP [cytosol] + L-Carnosine [cytosol] + H+ [cytosol] + Phosphate [cytosol]
   Genes: k141_536_22

4. Phenylacetaldehyde transport via ABC system  periplasm (PACALtabcpp)
   ATP [cytosol] + H2O [cytosol] + Phenylacetaldehyde [periplasm] => ADP [cytosol] + H+ [cytosol] + Phenylacetaldehyde [cytosol] + Phosphate [cytosol]
   Genes: k141_413_45

5. Phenyl ethylamine transport via ABC system  periplasm (PEAtabcpp)
   ATP [cytosol] + H2O [cytosol] + Phenethylamine [periplasm] => ADP [cytosol] + H+ [cytosol] + Phenethylamine [cytosol] + Phosphate [cytosol]
   Genes: k141_413_45

6. Siroheme transport via ABC system  periplasm to cytosol (SHEME2abcpp)
   ATP [cytosol] + H2O [cytosol] + Siroheme [periplasm] => ADP [cytosol] + H+ [cytosol] + Phosphate [cytosol] + Siroheme [cytosol]
   Genes: k141_419_155 and k141_541_319

7. Urea transport via ABC system (periplasm) (UREAabcpp)
   ATP [cytosol] + H2O [cytosol] + Urea [periplasm] => ADP [cytosol] + H+ [cytosol] + Phosphate [cytosol] + Urea [cytosol]
   Genes: k141_28_136